# One carbon pool by folate - Allobosea sp. RAC05
KEGG pathway bos00670
Organism: Allobosea sp. RAC05 (Prokaryotes > Bacteria > Alphaproteobacteria > Allobosea)
Derived from the reference map by orthology, which does not show that the pathway is active here.
Class: Metabolism > Metabolism of cofactors and vitamins

## C1-unit interconversion, prokaryotes (module M00140, complete in this genome)
1. Tetrahydrofolate <=> 5,10-Methylenetetrahydrofolate. 5,10-Methylenetetrahydrofolate + Glycine + H2O <=> Tetrahydrofolate + L-Serine (R00945, EC 2.1.2.1). Catalysed by glycine hydroxymethyltransferase: BSY19_3265, BSY19_2203.
2. 5,10-Methylenetetrahydrofolate <=> 5,10-Methenyltetrahydrofolate. 5,10-Methylenetetrahydrofolate + NADP+ <=> 5,10-Methenyltetrahydrofolate + NADPH (R01220, EC 1.5.1.5). Catalysed by methylenetetrahydrofolate dehydrogenase (NADP+) / methenyltetrahydrofolate cyclohydrolase: BSY19_4230.
3. 5,10-Methenyltetrahydrofolate <=> 10-Formyltetrahydrofolate. 5,10-Methenyltetrahydrofolate + H2O <=> 10-Formyltetrahydrofolate + H+ (R01655, EC 3.5.4.9). Catalysed by methylenetetrahydrofolate dehydrogenase (NADP+) / methenyltetrahydrofolate cyclohydrolase: BSY19_4230.
4. 10-Formyltetrahydrofolate <=> Tetrahydrofolate. Tetrahydrofolate + Formate + ATP <=> ADP + Orthophosphate + 10-Formyltetrahydrofolate (R00943, EC 6.3.4.3). Catalysed by formate--tetrahydrofolate ligase: fhs (BSY19_4111).

## Further reactions
5-Methyltetrahydrofolate <=> Tetrahydrofolate. 5-Methyltetrahydrofolate + L-Homocysteine <=> Tetrahydrofolate + L-Methionine (R00946, EC 2.1.1.13). Catalysed by 5-methyltetrahydrofolate--homocysteine methyltransferase: metH (BSY19_3562).
Tetrahydrofolate <=> 5,10-Methylenetetrahydrofolate. [Protein]-S8-aminomethyldihydrolipoyllysine + Tetrahydrofolate <=> Dihydrolipoylprotein + 5,10-Methylenetetrahydrofolate + Ammonia (R04125, EC 2.1.2.10). Catalysed by glycine cleavage system T protein (aminomethyltransferase): gcvT (BSY19_1555).
5,10-Methylenetetrahydrofolate <=> Dihydrofolate. dUMP + 5,10-Methylenetetrahydrofolate <=> Dihydrofolate + dTMP (R02101, EC 2.1.1.45). Catalysed by thymidylate synthase: thyA (BSY19_5101), thyA (BSY19_3494).
Dihydrofolate <=> Tetrahydrofolate. Tetrahydrofolate + NAD+ <=> Dihydrofolate + NADH + H+ (R00936, EC 1.5.1.3). Catalysed by dihydrofolate reductase: BSY19_5103, BSY19_3492.
Dihydrofolate <=> Tetrahydrofolate. Tetrahydrofolate + NADP+ <=> Dihydrofolate + NADPH + H+ (R00939, EC 1.5.1.3). Catalysed by dihydrofolate reductase: BSY19_5103, BSY19_3492.
5,10-Methylenetetrahydrofolate => 5-Methyltetrahydrofolate. 5-Methyltetrahydrofolate + NAD+ <=> 5,10-Methylenetetrahydrofolate + NADH + H+ (R07168, EC 1.5.1.54). Catalysed by methylenetetrahydrofolate reductase (NADH): metF (BSY19_3563).
5,10-Methenyltetrahydrofolate => Folinic acid. Folinic acid <=> 5,10-Methenyltetrahydrofolate + H2O (R02300, EC 2.1.2.10). Catalysed by glycine cleavage system T protein (aminomethyltransferase): gcvT.
Folinic acid => 5,10-Methenyltetrahydrofolate. ATP + Folinic acid + H+ <=> ADP + Orthophosphate + 5,10-Methenyltetrahydrofolate (R02301, EC 6.3.3.2). Catalysed by 5-formyltetrahydrofolate cyclo-ligase: BSY19_4137.
5,10-Methenyltetrahydrofolate => Tetrahydrofolate. 5'-Phosphoribosylglycinamide + 5,10-Methenyltetrahydrofolate + H2O <=> 5'-Phosphoribosyl-N-formylglycinamide + Tetrahydrofolate (R04326, EC 2.1.2.2). Catalysed by phosphoribosylglycinamide formyltransferase 1: purN (BSY19_2638).
10-Formyltetrahydrofolate => Tetrahydrofolate. 10-Formyltetrahydrofolate + H2O <=> Formate + Tetrahydrofolate (R00944, EC 3.5.1.10). Catalysed by formyltetrahydrofolate deformylase: purU (BSY19_742).
10-Formyltetrahydrofolate => Tetrahydrofolate. L-Methionyl-tRNA + 10-Formyltetrahydrofolate <=> Tetrahydrofolate + N-Formylmethionyl-tRNA (R03940, EC 2.1.2.9). Catalysed by methionyl-tRNA formyltransferase: fmt (BSY19_1237).
10-Formyltetrahydrofolate <=> Tetrahydrofolate. 10-Formyltetrahydrofolate + 5'-Phosphoribosylglycinamide <=> Tetrahydrofolate + 5'-Phosphoribosyl-N-formylglycinamide (R04325, EC 2.1.2.2). Catalysed by phosphoribosylglycinamide formyltransferase 1: purN.
10-Formyltetrahydrofolate <=> Tetrahydrofolate. 10-Formyltetrahydrofolate + 1-(5'-Phosphoribosyl)-5-amino-4-imidazolecarboxamide <=> Tetrahydrofolate + 1-(5'-Phosphoribosyl)-5-formamido-4-imidazolecarboxamide (R04560, EC 2.1.2.3). Catalysed by phosphoribosylaminoimidazolecarboxamide formyltransferase / IMP cyclohydrolase: purH (BSY19_215).
Folate => Tetrahydrofolate. Tetrahydrofolate + 2 NAD+ <=> Folate + 2 NADH + 2 H+ (R00937, EC 1.5.1.3). Catalysed by dihydrofolate reductase: BSY19_5103, BSY19_3492.
Folate => Tetrahydrofolate. Tetrahydrofolate + 2 NADP+ <=> Folate + 2 NADPH + 2 H+ (R00940, EC 1.5.1.3). Catalysed by dihydrofolate reductase: BSY19_5103, BSY19_3492.
Folate <=> Dihydrofolate. Dihydrofolate + NAD+ <=> Folate + NADH + H+ (R02235, EC 1.5.1.3). Catalysed by dihydrofolate reductase: BSY19_5103, BSY19_3492.
Folate <=> Dihydrofolate. Dihydrofolate + NADP+ <=> Folate + NADPH + H+ (R02236, EC 1.5.1.3). Catalysed by dihydrofolate reductase: BSY19_5103, BSY19_3492.

## Modules complete in this genome
C1-unit interconversion, prokaryotes (M00140)
Glycine cleavage system (M00621)
